One subsystem of C_symbiosum (DriesClose/Validation-PaRMMoSaHN), a genome-scale metabolic model of an organism or community that the file does not name: 12 reactions and 12 genes.

- (S)-3-Hydroxybutyryl-CoA <-> H2O + Crotonyl-CoA in the cytosol. (S)-3-Hydroxybutanoyl-CoA hydro-lyase (EC 4.2.1.55), encoded by NOEMGP_10640 or NOEMGP_10675 or NOEMGP_14210 or NOEMGP_15035.
- (R)-3-Hydroxybutanoyl-CoA <-> H2O + Crotonyl-CoA in the cytosol. (3R)-3-Hydroxybutanoyl-CoA hydro-lyase (EC 4.2.1.55), encoded by NOEMGP_10640 or NOEMGP_10675 or NOEMGP_14210 or NOEMGP_15035.
- H2O + H+ + Crotonyl-CoA <-> 3-Hydroxybutanoyl-CoA in the cytosol. rxn03874 (EC 4.2.1.55), encoded by NOEMGP_10640 or NOEMGP_10675 or NOEMGP_14210 or NOEMGP_15035.
- 2 NADH + Crotonyl-CoA + 2 Oxidizedferredoxin -> 2 NAD + Butyryl-CoA + 2 Reducedferredoxin in the cytosol. Butyryl-CoA dehydrogenase (Etf complex) (EC 1.3.1.109), encoded by (NOEMGP_09925 or NOEMGP_10620 or NOEMGP_10705) and NOEMGP_10625.
- Acetate + Butyryl-CoA <-> Acetyl-CoA + Butyrate in the cytosol. Butanoyl-CoA:acetate CoA-transferase (EC 2.8.3.8), encoded by NOEMGP_10680.
- Phosphate + Acetyl-CoA <-> CoA + Acetylphosphate in the cytosol. acetyl-CoA:phosphate acetyltransferase (EC 2.3.1.8), encoded by NOEMGP_01585.
- ATP + Acetate <-> ADP + Acetylphosphate in the cytosol. ATP:acetate phosphotransferase (EC 2.7.2.1), encoded by NOEMGP_01590.
- Acetate + Acetoacetyl-CoA <-> Acetyl-CoA + Acetoacetate in the cytosol. Acetoacetyl-CoA:acetate CoA-transferase (EC 2.8.3.1, 2.8.3.8), encoded by NOEMGP_10680.
- H+ + Acetyl-CoA + 3-Hydroxy-5-oxohexanoate <-> Acetate + 3-Hydroxy-5-oxohexanoyl-CoA in the cytosol. 3-hydroxy-5-oxohexanoyl-CoA:acetate CoA-transferase (EC 2.8.3.1, 2.8.3.8), encoded by NOEMGP_10680.
- Acetate + Acyl-CoA -> H+ + Acetyl-CoA + Alkanate in the cytosol. Acyl-CoA:acetate CoA-transferase (EC 2.8.3.1, 2.8.3.8), encoded by NOEMGP_10680.
- Acetyl-CoA + Hexanoate <-> Acetate + Hexanoyl-CoA in the cytosol. Acetyl-CoA:hexanoate-CoA transferase (EC 2.8.3.1, 2.8.3.8), encoded by NOEMGP_10680.
- H+ + Gallate -> CO2 + Pyrogallol in the cytosol. Gallate carboxy-lyase (EC 4.1.1.59), encoded by NOEMGP_11290.

Genes: NOEMGP_01585, NOEMGP_01590, NOEMGP_10680, NOEMGP_10640, NOEMGP_10675, NOEMGP_14210, NOEMGP_15035, NOEMGP_11290, NOEMGP_09925, NOEMGP_10620, NOEMGP_10705, NOEMGP_10625

Subsystem: gallate degradation III (anaerobic)